Pyrimidine metabolism in Streptococcus pneumoniae serotype 2 (strain D39 / NCTC 7466)
Subsystem of Path2Models BMID000000140491, a genome-scale metabolic model of Streptococcus pneumoniae serotype 2 (strain D39 / NCTC 7466). It holds 69 reactions and 74 genes.
The model assigns no subsystems; reactions are grouped by the KEGG pathway of their KEGG reaction, so a group may be only a fragment of its pathway. Arrows are two-way because the pipeline did not curate directions.

1. ATP:UMP phosphotransferase, EC 2.7.4.14, 2.7.4.22, 2.7.4.25, 2.7.4.4
   UDP + ADP ⇌ ATP + UMP(2-)  (intracellular)
   Genes: SPD_0834 or SPD_1428 or MetaCyc_GIX6_834_MONOMER or MetaCyc_GIX6_1428_MONOMER

2. UMP:diphosphate phospho-alpha-D-ribosyltransferase, EC 2.4.2.9
   uracil + 5-phosphoribosyl diphosphate ⇌ diphosphate(3-) + UMP(2-)  (intracellular)
   Genes: SPD_0649 or SPD_1134 or MetaCyc_GIX6_649_MONOMER or MetaCyc_GIX6_1134_MONOMER

3. Orotidine-5'-phosphate:diphosphate phospho-alpha-D-ribosyl-transferase, EC 2.4.2.10
   orotate + 5-phosphoribosyl diphosphate ⇌ diphosphate(3-) + orotidine 5'-phosphate(3-)  (intracellular)
   Genes: SPD_0609 or MetaCyc_GIX6_609_MONOMER

4. orotidine-5'-phosphate carboxy-lyase (UMP-forming), EC 4.1.1.23
   H(+) + orotidine 5'-phosphate(3-) ⇌ CO(2) + UMP(2-)  (intracellular)
   Genes: SPD_0608 or MetaCyc_GIX6_608_MONOMER

5. ATP:uridine 5'-phosphotransferase, EC 2.7.1.48
   H(+) + ADP + UMP(2-) ⇌ uridine + ATP  (intracellular)
   Genes: SPD_1068 or MetaCyc_GIX6_1068_MONOMER

6. UTP:uridine 5'-phosphotransferase, EC 2.7.1.48
   2 H(+) + UDP + UMP(2-) ⇌ UTP (3-) + uridine  (intracellular)
   Genes: SPD_1068

7. GTP:uridine 5'-phosphotransferase, EC 2.7.1.48
   H(+) + uridine + GTP ⇌ H(+) + GDP(2-) + UMP(2-)  (intracellular)
   Genes: SPD_1068 or MetaCyc_GIX6_1068_MONOMER

8. GTP:cytidine 5'-phosphotransferase, EC 2.7.1.-, 2.7.1.48
   H(+) + cytidine + GTP ⇌ H(+) + GDP(2-) + CMP  (intracellular)
   Genes: SPD_1068

9. ITP:uridine 5'-phosphotransferase, EC 2.7.1.48
   2 H(+) + UMP(2-) + IDP ⇌ uridine + ITP(3-)  (intracellular)
   Genes: SPD_1068

10. ITP:cytidine 5'-phosphotransferase, EC 2.7.1.48
   2 H(+) + CMP + IDP ⇌ cytidine + ITP(3-)  (intracellular)
   Genes: SPD_1068

11. ATP:cytidine 5'-phosphotransferase, EC 2.7.1.-, 2.7.1.48, 2.7.1.76
   H(+) + CMP + ADP ⇌ ATP + cytidine  (intracellular)
   Genes: SPD_1068

12. UTP:cytidine 5'-phosphotransferase, EC 2.7.1.48
   2 H(+) + UDP + CMP ⇌ UTP (3-) + cytidine  (intracellular)
   Genes: SPD_1068

13. dATP:cytidine 5'-phosphotransferase, EC 2.7.1.48
   H(+) + CMP + dADP ⇌ dATP + cytidine  (intracellular)
   Genes: SPD_1068

14. dGTP:cytidine 5'-phosphotransferase, EC 2.7.1.48
   2 H(+) + CMP + dGDP ⇌ cytidine + dGTP(3-)  (intracellular)
   Genes: SPD_1068

15. dTTP:cytidine 5'-phosphotransferase, EC 2.7.1.48
   2 H(+) + dTDP + CMP ⇌ cytidine + dTTP(3-)  (intracellular)
   Genes: SPD_1068

16. dCTP:cytidine 5'-phosphotransferase, EC 2.7.1.48
   2 H(+) + CMP + dCDP ⇌ cytidine + dCTP(3-)  (intracellular)
   Genes: SPD_1068

17. dUTP:cytidine 5'-phosphotransferase, EC 2.7.1.48
   2 H(+) + CMP + dUDP ⇌ cytidine + dUTP(3-)  (intracellular)
   Genes: SPD_1068

18. Cytidine aminohydrolase, EC 3.5.4.5
   H(+) + H2O + cytidine ⇌ NH4(+) + uridine  (intracellular)
   Genes: SPD_0738 or SPD_1164 or MetaCyc_GIX6_25_MONOMER or MetaCyc_GIX6_1895_MONOMER or MetaCyc_GIX6_738_MONOMER or MetaCyc_GIX6_1164_MONOMER

19. UTP:ammonia ligase (ADP-forming), EC 6.3.4.2
   2 H(+) + CTP(3-) + ADP + phosphate ⇌ UTP (3-) + NH4(+) + ATP  (intracellular)
   Genes: SPD_0442

20. dCMP aminohydrolase, EC 3.5.4.12, 3.5.4.14
   H(+) + H2O + dCMP(2-) ⇌ NH4(+) + dUMP  (intracellular)
   Genes: SPD_0648 or MetaCyc_GIX6_25_MONOMER or MetaCyc_GIX6_1895_MONOMER

21. dUTP nucleotidohydrolase, EC 3.6.1.19, 3.6.1.23
   H2O + dUTP(3-) ⇌ H(+) + diphosphate(3-) + dUMP  (intracellular)
   Genes: SPD_0027 or SPD_1660 or MetaCyc_GIX6_27_MONOMER

22. ATP:dUMP phosphotransferase, EC 2.7.4.14, 2.7.4.22, 2.7.4.25, 2.7.4.4, 2.7.4.9, 2.7.4.-
   dUDP + ADP ⇌ dUMP + ATP  (intracellular)
   Genes: SPD_0825

23. ATP:deoxyuridine 5'-phosphotransferase, EC 2.7.1.21, 2.7.1.76
   H(+) + dUMP + ADP ⇌ ATP + 2'-deoxyuridine  (intracellular)
   Genes: SPD_0904 or MetaCyc_GIX6_904_MONOMER

24. Deoxycytidine aminohydrolase, EC 3.5.4.14, 3.5.4.5
   H(+) + H2O + 2'-deoxycytidine ⇌ NH4(+) + 2'-deoxyuridine  (intracellular)
   Genes: SPD_0738 or SPD_1164 or MetaCyc_GIX6_648_MONOMER

25. deoxyuridine:orthophosphate 2-deoxy-D-ribosyltransferase, EC 2.4.2.1, 2.4.2.2, 2.4.2.23, 2.4.2.4
   2'-deoxyuridine + phosphate ⇌ uracil + 2-deoxy-alpha-D-ribose 1-phosphate(2-)  (intracellular)
   Genes: SPD_0726 or SPD_0730 or MetaCyc_GIX6_736_MONOMER

26. thymidine:phosphate deoxy-alpha-D-ribosyltransferase, EC 2.4.2.2, 2.4.2.4
   thymidine + phosphate ⇌ thymine + 2-deoxy-alpha-D-ribose 1-phosphate(2-)  (intracellular)
   Genes: MetaCyc_GIX6_736_MONOMER

27. Cytosine aminohydrolase, EC 3.5.4.1
   H(+) + H2O + cytosine ⇌ NH4(+) + uracil  (intracellular)

28. dCTP aminohydrolase, EC 3.5.4.13, 3.5.4.14
   H(+) + H2O + dCTP(3-) ⇌ NH4(+) + dUTP(3-)  (intracellular)
   Genes: MetaCyc_GIX6_648_MONOMER

29. dUTP:uridine 5'-phosphotransferase, EC 2.7.1.48
   2 H(+) + dUDP + UMP(2-) ⇌ uridine + dUTP(3-)  (intracellular)
   Genes: SPD_1068

30. 2'-Deoxyuridine 5'-triphosphate:oxydized-thioredoxin 2'-oxidoreductase, EC 1.17.4.2
   thioredoxin disulfide + H2O + dUTP(3-) ⇌ UTP (3-) + thioredoxin  (intracellular)
   Genes: SPD_0187

31. 2'-Deoxyuridine 5'-diphosphate:oxidized-thioredoxin 2'-oxidoreductase, EC 1.17.4.1
   thioredoxin + UDP ⇌ thioredoxin disulfide + H2O + dUDP  (intracellular)
   Genes: SPD_1042 or SPD_1043 or MetaCyc_GIX6_1042_MONOMER or MetaCyc_GIX6_1043_MONOMER

32. ATP:dUDP phosphotransferase, EC 2.7.4.6
   H(+) + ATP + dUDP ⇌ dUTP(3-) + ADP  (intracellular)
   Genes: SPD_1757

33. NADPH:oxidized-thioredoxin oxidoreductase, EC 1.6.4.5, 1.8.1.9
   H(+) + thioredoxin disulfide + NADPH ⇌ thioredoxin + NADP(+)  (intracellular)
   Genes: SPD_1287 or SPD_1393 or MetaCyc_GIX6_1287_MONOMER

34. 2'-Deoxyuridine 5'-triphosphate:oxydized-thioredoxin 2'-oxidoreductase, EC 1.17.4.2
   thioredoxin + CTP(3-) ⇌ thioredoxin disulfide + H2O + dCTP(3-)  (intracellular)
   Genes: SPD_0187

35. dCTP:uridine 5'-phosphotransferase, EC 2.7.1.48
   2 H(+) + dCDP + UMP(2-) ⇌ uridine + dCTP(3-)  (intracellular)
   Genes: SPD_1068

36. ATP:dCDP phosphotransferase, EC 2.7.4.6
   H(+) + ATP + dCDP ⇌ dCTP(3-) + ADP  (intracellular)
   Genes: SPD_1757 or MetaCyc_GIX6_1757_MONOMER

37. Deoxycytidine triphosphate:DNA deoxynucleotidyltransferase (DNA-directed), EC 2.7.7.7
   diphosphate(3-) + DNA ⇌ dCTP(3-) + DNA  (intracellular)
   Genes: SPD_0002 or SPD_0038 or SPD_0254 or SPD_0666 or SPD_0760 or SPD_0788 or SPD_0826 or SPD_0879

38. deoxythymidine triphosphate:DNA deoxynucleotidyltransferase (DNA-directed), EC 2.7.7.7
   diphosphate(3-) + DNA ⇌ dTTP(3-) + DNA  (intracellular)
   Genes: SPD_0002 or SPD_0038 or SPD_0254 or SPD_0666 or SPD_0760 or SPD_0788 or SPD_0826 or SPD_0879

39. dTTP:uridine 5'-phosphotransferase, EC 2.7.1.48
   2 H(+) + dTDP + UMP(2-) ⇌ uridine + dTTP(3-)  (intracellular)
   Genes: SPD_1068

40. ATP:dTDP phosphotransferase, EC 2.7.4.6
   H(+) + dTDP + ATP ⇌ dTTP(3-) + ADP  (intracellular)
   Genes: SPD_1757 or MetaCyc_GIX6_1757_MONOMER

41. dATP:uridine 5'-phosphotransferase, EC 2.7.1.48
   H(+) + dADP + UMP(2-) ⇌ dATP + uridine  (intracellular)
   Genes: SPD_1068

42. dGTP:uridine 5'-phosphotransferase, EC 2.7.1.48
   2 H(+) + dGDP + UMP(2-) ⇌ uridine + dGTP(3-)  (intracellular)
   Genes: SPD_1068

43. Uridine:phosphate alpha-D-ribosyltransferase, EC 2.4.2.2, 2.4.2.3
   uridine + phosphate ⇌ uracil + alpha-D-ribose 1-phosphate(2-)  (intracellular)
   Genes: MetaCyc_GIX6_736_MONOMER

44. Cytidine:orthophosphate alpha-D-ribosyltransferase, EC 2.4.2.2
   cytidine + phosphate ⇌ alpha-D-ribose 1-phosphate(2-) + cytosine  (intracellular)
   Genes: SPD_0736

45. Cytidine ribohydrolase, EC 3.2.2.1, 3.2.2.3, 3.2.2.8
   H2O + cytidine ⇌ beta-D-ribose + cytosine  (intracellular)
   Genes: SPD_0736

46. uracil hydro-lyase (adding D-ribose 5-phosphate;pseudouridine-5'-phosphate-forming), EC 3.2.-.-, 4.2.1.70
   H2O + pseudouridine 5'-phosphate(2-) ⇌ uracil + D-ribose 5-phosphate  (intracellular)
   Genes: MetaCyc_GIX6_1070_MONOMER

47. 2'-Deoxycytidine diphosphate:oxidized-thioredoxin 2'-oxidoreductase, EC 1.17.4.1
   thioredoxin + CDP ⇌ thioredoxin disulfide + H2O + dCDP  (intracellular)
   Genes: SPD_1042 or SPD_1043

48. ATP:dCMP phosphotransferase, EC 2.7.4.14, 2.7.4.25, 2.7.4.-
   dCDP + ADP ⇌ dCMP(2-) + ATP  (intracellular)
   Genes: SPD_1428 or MetaCyc_GIX6_1428_MONOMER

49. dCDP nucleotidohydrolase, EC 3.6.1.12, 3.6.1.15, 3.6.1.19, 3.6.1.6, 3.6.1.9
   H2O + dCDP ⇌ H(+) + dCMP(2-) + phosphate  (intracellular)
   Genes: SPD_1428

50. UTP:RNA uridylyltransferase, EC 2.7.7.48, 2.7.7.52, 2.7.7.6
   diphosphate(3-) + A 3'-phosphopolynucleotide ⇌ UTP (3-) + A 3'-phosphopolynucleotide  (intracellular)
   Genes: SPD_0218 or SPD_0441 or SPD_1547 or SPD_1758 or SPD_1759

51. polyribonucleotide:phosphate uridylyltransferase, EC 2.7.7.8
   UDP + A 3'-phosphopolynucleotide ⇌ A 3'-phosphopolynucleotide + phosphate  (intracellular)
   Genes: SPD_0512

52. CTP:RNA cytidylyltransferase (DNA-directed), EC 2.7.7.48, 2.7.7.6
   A 3'-phosphopolynucleotide + CTP(3-) ⇌ diphosphate(3-) + A 3'-phosphopolynucleotide  (intracellular)
   Genes: SPD_0218 or SPD_0441 or SPD_1547 or SPD_1758 or SPD_1759

53. polyribonucleotide:phosphate cytidylyltransferase, EC 2.7.7.8
   CDP + A 3'-phosphopolynucleotide ⇌ A 3'-phosphopolynucleotide + phosphate  (intracellular)
   Genes: SPD_0512

54. Uridine triphosphate pyrophosphohydrolase, EC 3.1.3.31, 3.1.4.1, 3.6.1.19, 3.6.1.23, 3.6.1.8, 3.6.1.9
   H(+) + diphosphate(3-) + UMP(2-) ⇌ UTP (3-) + H2O  (intracellular)
   Genes: SPD_1660

55. ATP:UDP phosphotransferase, EC 2.7.4.6
   H(+) + UDP + ATP ⇌ UTP (3-) + ADP  (intracellular)
   Genes: SPD_1757 or MetaCyc_GIX6_1757_MONOMER

56. UTP:L-glutamine amido-ligase (ADP-forming), EC 6.3.4.2
   2 H(+) + CTP(3-) + ADP + L-glutamate + phosphate ⇌ UTP (3-) + H2O + ATP + L-glutamine zwitterion  (intracellular)
   Genes: SPD_0442 or MetaCyc_GIX6_442_MONOMER

57. hydrogen-carbonate:L-glutamine amido-ligase (ADP-forming, carbamate-phosphorylating), EC 6.3.5.5
   H2O + 2 ATP + L-glutamine zwitterion + bicarbonate ⇌ 2 H(+) + carbamoyl phosphate(2-) + 2 ADP + L-glutamate + phosphate  (intracellular)
   Genes: SPD_1131 or SPD_1132 or MetaCyc_GIX6_1131_MONOMER or MetaCyc_GIX6_1132_MONOMER

58. carbamoyl-phosphate:L-aspartate carbamoyltransferase, EC 2.1.3.2
   H(+) + N-carbamoyl-L-aspartate(2-) + phosphate ⇌ carbamoyl phosphate(2-) + L-aspartate(1-)  (intracellular)
   Genes: SPD_1133 or MetaCyc_GIX6_1133_MONOMER

59. 5,10-Methylenetetrahydrofolate:dUMP C-methyltransferase, EC 2.1.1.45
   (6R)-5,10-methylenetetrahydrofolate + dUMP ⇌ dTMP + dihydrofolate(2-)  (intracellular)
   Genes: SPD_0581 or MetaCyc_GIX6_581_MONOMER

60. ATP:dTMP phosphotransferase, EC 2.7.4.12, 2.7.4.9
   dTDP + ADP ⇌ dTMP + ATP  (intracellular)
   Genes: SPD_0825 or MetaCyc_GIX6_825_MONOMER

61. ATP:thymidine 5'-phosphotransferase, EC 2.7.1.21
   H(+) + dTMP + ADP ⇌ ATP + thymidine  (intracellular)
   Genes: SPD_0904 or MetaCyc_GIX6_904_MONOMER

62. (S)-dihydroorotate:fumarate oxidoreductase, EC 1.3.98.1
   orotate + succinate(2-) ⇌ (S)-dihydroorotate + fumarate(2-)  (intracellular)
   Genes: SPD_0665 or SPD_0852 or MetaCyc_GIX6_665_MONOMER or MetaCyc_GIX6_852_MONOMER

63. (S)-dihydroorotate amidohydrolase, EC 3.5.2.3
   H2O + (S)-dihydroorotate ⇌ H(+) + N-carbamoyl-L-aspartate(2-)  (intracellular)
   Genes: SPD_1030 or MetaCyc_GIX6_1030_MONOMER

64. (S)-dihydroorotate:quinone oxidoreductase, EC 1.3.5.2
   orotate + a quinol ⇌ a quinone + (S)-dihydroorotate  (intracellular)
   Genes: SPD_0665 or SPD_0852

65. (S)-dihydroorotate:NAD+ oxidoreductase, EC 1.3.1.14, 1.3.3.2, 1.3.99.11
   H(+) + NADH(2-) + orotate ⇌ (S)-dihydroorotate + NAD(+)  (intracellular)
   Genes: SPD_0665 or SPD_0852

66. ATP:pseudouridine 5'-phosphotransferase, EC 2.7.1.83
   H(+) + pseudouridine 5'-phosphate(2-) + ADP ⇌ ATP + pseudouridine  (intracellular)

67. ATP:CDP phosphotransferase, EC 2.7.4.3, 2.7.4.6
   H(+) + CDP + ATP ⇌ CTP(3-) + ADP  (intracellular)
   Genes: SPD_1757 or MetaCyc_GIX6_1757_MONOMER

68. CTP phosphohydrolase, EC 3.1.3.2, 3.1.3.8, 3.1.4.16, 3.1.4.37, 3.6.1.15, 3.6.1.28, 3.6.1.3, 3.6.1.5, 3.6.1.6, 3.6.1.9, 3.6.3.44, 3.6.4.1, 3.6.4.12, 3.6.4.13, 3.6.4.2, 3.6.4.8, 3.6.4.9
   H2O + CTP(3-) ⇌ H(+) + CDP + phosphate  (intracellular)

69. ATP:CMP phosphotransferase, EC 2.7.4.14, 2.7.4.25, 2.7.4.3
   CDP + ADP ⇌ ATP + CMP  (intracellular)
   Genes: SPD_1428 or MetaCyc_GIX6_1428_MONOMER